2-amino-3-carboxymuconate semialdehyde degradation to 2-hydroxypentadienoate in an organism or community that the file does not name
Subsystem of bin1 (pavan-kumar-s/community_modelling), a genome-scale metabolic model of an organism or community that the file does not name. It holds 3 reactions and 14 genes.

1. 2-Amino-3-carboxymuconate semialdehyde carboxy-lyase, EC 4.1.1.45
   2 H+ + 2-Amino-3-carboxymuconate semialdehyde → CO2 + 2-Aminomuconate semialdehyde  (cytosol)
   Genes: NODE_32_17188_16193

2. 2-Aminomuconate semialdehyde:NAD+ 6-oxidoreductase, EC 1.2.1.32
   H2O + NAD + 2-Aminomuconate semialdehyde ⇌ 3 H+ + NADH + o-Aminomuconate  (cytosol)
   Genes: NODE_1_812523_814019 or NODE_1_898772_900193 or NODE_1_1200315_1198975 or NODE_11_68682_67147 or NODE_18_38505_39989 or NODE_18_48331_49752 or NODE_2_64478_62970 or NODE_2_403450_401999 or NODE_2_480556_482028 or NODE_3_359885_358416 or NODE_3_333738_335219 or NODE_3_53843_52380 or NODE_5_69313_67862

3. 2-hydroxy-5-methyl-cis,cis-muconic semialdehyde:NAD+ 6-oxidoreductase, EC 1.2.1.32
   H2O + NAD + 2-Hydroxy-5-methyl-cis,cis-muconic semialdehyde ⇌ 2 H+ + NADH + 2-Hydroxy-5-methyl-cis,cis-muconate  (cytosol)
   Genes: NODE_1_812523_814019 or NODE_1_898772_900193 or NODE_1_1200315_1198975 or NODE_11_68682_67147 or NODE_18_38505_39989 or NODE_18_48331_49752 or NODE_2_64478_62970 or NODE_2_403450_401999 or NODE_2_480556_482028 or NODE_3_359885_358416 or NODE_3_333738_335219 or NODE_3_53843_52380 or NODE_5_69313_67862